Fatty acid synthesis in Escherichia coli KTE102
Subsystem of AGORA2 Escherichia coli KTE102, a genome-scale metabolic model of Escherichia coli KTE102, version 2.01. It holds 132 reactions and 12 genes.

1. 10-methyl-trans-undec-2-enoyl-ACPNAD+ oxidoreductase (A-specific) (EAR10M11x), EC 1.3.1.9
   10-methyl-trans-undec-2-enoyl-ACP + H+ + NADH => 10-methyl-undecanoyl-ACP + NAD+  (cytosol)
   Genes: A1WO_RS09755
   MetaNetX MNXR27722

2. 10-methyl-undecanoyl-ACPmalonyl-[acyl-carrier-protein] C-acyltransferase (decarboxylating) (3OAS10M11), EC 2.3.1.41
   10-methyl-undecanoyl-ACP + H+ + Malonyl-[acyl-carrier protein] => 12-methyl-3-oxo-tridecanoyl-ACP + acyl carrier protein + CO2  (cytosol)
   Genes: A1WO_RS10870 and A1WO_RS10850
   MetaNetX MNXR47572

3. 12-methyl-3-oxo-tridecanoyl-ACPNADP+ oxidoreductase (3OAR12M13), EC 1.1.1.100
   12-methyl-3-oxo-tridecanoyl-ACP + H+ + NADPH <=> 12-methyl-3-hydroxy-tridecanoyl-ACP + NADP+  (cytosol)
   Genes: A1WO_RS10860
   MetaNetX MNXR27700

4. Fatty-acyl-ACP synthase (n-C14:0ACP), reversed (FAS140ACPrev)
   acyl carrier protein + CO2 + H2O + Myristoyl-ACP (n-C14:0ACP) + 2 NADP+ => Dodecanoyl-ACP (n-C12:0ACP) + 3 H+ + Malonyl-[acyl-carrier protein] + 2 NADPH  (cytosol)
   MetaNetX MNXR55397

5. 3-oxoacyl-[acyl-carrier-protein] synthase (n-C14:0) (3OAS140), EC 2.3.1.41
   Dodecanoyl-ACP (n-C12:0ACP) + H+ + Malonyl-[acyl-carrier protein] => 3-Oxotetradecanoyl-[acyl-carrier protein] + acyl carrier protein + CO2  (cytosol)
   Genes: (A1WO_RS10870 and A1WO_RS10850) or A1WO_RS04585
   MetaNetX MNXR81382

6. 3-oxoacyl-[acyl-carrier-protein] reductase (n-C14:0) (3OAR140), EC 1.1.1.100
   3-Oxotetradecanoyl-[acyl-carrier protein] + H+ + NADPH <=> (R)-3-Hydroxytetradecanoyl-[acyl-carrier protein] + NADP+  (cytosol)
   Genes: A1WO_RS10860
   MetaNetX MNXR68185

7. 3-hydroxyacyl-[acyl-carrier-protein] dehydratase (n-C14:0) (3HAD140), EC 4.2.1.59
   (R)-3-Hydroxytetradecanoyl-[acyl-carrier protein] => H2O + trans-Tetradec-2-enoyl-[acyl-carrier protein]  (cytosol)
   MetaNetX MNXR68170

8. enoyl-[acyl-carrier-protein] reductase (NADH) (n-C14:0) (EAR140x), EC 1.3.1.9
   H+ + NADH + trans-Tetradec-2-enoyl-[acyl-carrier protein] => Myristoyl-ACP (n-C14:0ACP) + NAD+  (cytosol)
   Genes: A1WO_RS09755
   MetaNetX MNXR68773

9. 3-oxoacyl-[acyl-carrier-protein] synthase (n-C16:0) (3OAS160), EC 2.3.1.41
   H+ + Malonyl-[acyl-carrier protein] + Myristoyl-ACP (n-C14:0ACP) => 3-Oxohexadecanoyl-[acyl-carrier protein] + acyl carrier protein + CO2  (cytosol)
   Genes: (A1WO_RS10870 and A1WO_RS10850) or A1WO_RS04585
   MetaNetX MNXR81383

10. 3-oxoacyl-[acyl-carrier-protein] reductase (n-C16:0) (3OAR160), EC 1.1.1.100
   3-Oxohexadecanoyl-[acyl-carrier protein] + H+ + NADPH <=> R-3-hydroxypalmitoyl-[acyl-carrier protein] + NADP+  (cytosol)
   Genes: A1WO_RS10860
   MetaNetX MNXR68186

11. 3-hydroxyacyl-[acyl-carrier-protein] dehydratase (n-C16:0) (3HAD160), EC 4.2.1.59
   R-3-hydroxypalmitoyl-[acyl-carrier protein] => H2O + trans-Hexadec-2-enoyl-[acyl-carrier protein]  (cytosol)
   MetaNetX MNXR68172

12. enoyl-[acyl-carrier-protein] reductase (NADH) (n-C16:0) (EAR160x), EC 1.3.1.9
   H+ + NADH + trans-Hexadec-2-enoyl-[acyl-carrier protein] => NAD+ + Palmitoyl-ACP (n-C16:0ACP)  (cytosol)
   Genes: A1WO_RS09755
   MetaNetX MNXR74372

13. 3-oxoacyl-[acyl-carrier-protein] synthase (n-C18:0) (3OAS180), EC 2.3.1.41
   H+ + Malonyl-[acyl-carrier protein] + Palmitoyl-ACP (n-C16:0ACP) => 3-Oxooctadecanoyl-[acyl-carrier protein] + acyl carrier protein + CO2  (cytosol)
   Genes: A1WO_RS10850 and A1WO_RS10870
   MetaNetX MNXR79893

14. 3-oxoacyl-[acyl-carrier-protein] reductase (n-C18:0) (3OAR180), EC 1.1.1.100
   3-Oxooctadecanoyl-[acyl-carrier protein] + H+ + NADPH <=> (R)-3-Hydroxyoctadecanoyl-[acyl-carrier protein] + NADP+  (cytosol)
   Genes: A1WO_RS10860
   MetaNetX MNXR27735

15. 3-hydroxyacyl-[acyl-carrier-protein] dehydratase (n-C18:0) (3HAD180), EC 4.2.1.59
   (R)-3-Hydroxyoctadecanoyl-[acyl-carrier protein] => H2O + trans-octadec-2-enoyl-[acyl-carrier protein]  (cytosol)
   MetaNetX MNXR27736

16. enoyl-[acyl-carrier-protein] reductase (NADH) (n-C18:0) (EAR180x), EC 1.3.1.9
   H+ + NADH + trans-octadec-2-enoyl-[acyl-carrier protein] => NAD+ + Octadecanoyl-ACP (n-C18:0ACP)  (cytosol)
   Genes: A1WO_RS09755
   MetaNetX MNXR27738

17. 3-oxoacyl-[acyl-carrier-protein] synthase (n-C10:0) (3OAS100), EC 2.3.1.41
   H+ + Malonyl-[acyl-carrier protein] + Octanoyl-ACP (n-C8:0ACP) => 3-Oxodecanoyl-[acyl-carrier protein] + acyl carrier protein + CO2  (cytosol)
   Genes: (A1WO_RS10850 and A1WO_RS10870) or A1WO_RS04585
   MetaNetX MNXR81380

18. 3-oxoacyl-[acyl-carrier-protein] reductase (n-C10:0) (3OAR100), EC 1.1.1.100
   3-Oxodecanoyl-[acyl-carrier protein] + H+ + NADPH <=> (R)-3-Hydroxydecanoyl-[acyl-carrier protein] + NADP+  (cytosol)
   Genes: A1WO_RS10860
   MetaNetX MNXR68183

19. 3-hydroxyacyl-[acyl-carrier-protein] dehydratase (n-C10:0) (3HAD100), EC 4.2.1.59
   (R)-3-Hydroxydecanoyl-[acyl-carrier protein] => H2O + trans-Dec-2-enoyl-[acyl-carrier protein]  (cytosol)
   MetaNetX MNXR68167

20. enoyl-[acyl-carrier-protein] reductase (NADH) (n-C10:0) (EAR100x), EC 1.3.1.9
   H+ + NADH + trans-Dec-2-enoyl-[acyl-carrier protein] => Decanoyl-ACP (n-C10:0ACP) + NAD+  (cytosol)
   Genes: A1WO_RS09755
   MetaNetX MNXR68768

21. 3-oxoacyl-[acyl-carrier-protein] synthase (n-C12:0) (3OAS120), EC 2.3.1.41
   Decanoyl-ACP (n-C10:0ACP) + H+ + Malonyl-[acyl-carrier protein] => 3-Oxododecanoyl-[acyl-carrier protein] + acyl carrier protein + CO2  (cytosol)
   Genes: (A1WO_RS10870 and A1WO_RS10850) or A1WO_RS04585
   MetaNetX MNXR81381

22. 3-oxoacyl-[acyl-carrier-protein] reductase (n-C12:0) (3OAR120), EC 1.1.1.100
   3-Oxododecanoyl-[acyl-carrier protein] + H+ + NADPH <=> (R)-3-Hydroxydodecanoyl-[acyl-carrier protein] + NADP+  (cytosol)
   Genes: A1WO_RS10860
   MetaNetX MNXR68184

23. 3-hydroxyacyl-[acyl-carrier-protein] dehydratase (n-C12:0) (3HAD120), EC 4.2.1.59
   (R)-3-Hydroxydodecanoyl-[acyl-carrier protein] => H2O + trans-Dodec-2-enoyl-[acyl-carrier protein]  (cytosol)
   MetaNetX MNXR68168

24. enoyl-[acyl-carrier-protein] reductase (NADH) (n-C12:0) (EAR120x), EC 1.3.1.9
   H+ + NADH + trans-Dodec-2-enoyl-[acyl-carrier protein] => Dodecanoyl-ACP (n-C12:0ACP) + NAD+  (cytosol)
   Genes: A1WO_RS09755
   MetaNetX MNXR68770

25. 10-methyl-dodecanoyl-ACPmalonyl-[acyl-carrier-protein] C-acyltransferase (decarboxylating) (3OAS10M12), EC 2.3.1.41
   10-methyl-dodecanoyl-ACP + H+ + Malonyl-[acyl-carrier protein] => 12-methyl-3-oxo-tetra-decanoyl-ACP + acyl carrier protein + CO2  (cytosol)
   Genes: A1WO_RS10870 and A1WO_RS10850
   MetaNetX MNXR47558

26. 12-methyl-3-oxo-tetra-decanoyl-ACPNADP+ oxidoreductase (3OAR12M14), EC 1.1.1.100
   12-methyl-3-oxo-tetra-decanoyl-ACP + H+ + NADPH <=> 12-methyl-3-hydroxy-tetra-decanoyl-ACP + NADP+  (cytosol)
   Genes: A1WO_RS10860
   MetaNetX MNXR27650

27. 12-methyl-3-hydroxy-tetra-decanoyl-ACP hydro-lyase (3HAD12M14), EC 4.2.1.59
   12-methyl-3-hydroxy-tetra-decanoyl-ACP => 12-methyl-trans-tetra-dec-2-enoyl-ACP + H2O  (cytosol)
   MetaNetX MNXR27651

28. 12-methyl-trans-tetra-dec-2-enoyl-ACPNAD+ oxidoreductase (A-specific) (EAR12M14x), EC 1.3.1.9
   12-methyl-trans-tetra-dec-2-enoyl-ACP + H+ + NADH => 12-methyl-tetra-decanoyl-ACP + NAD+  (cytosol)
   Genes: A1WO_RS09755
   MetaNetX MNXR27711

29. 12-methyl-tetra-decanoyl-ACPmalonyl-[acyl-carrier-protein] C-acyltransferase (decarboxylating) (3OAS12M14), EC 2.3.1.41
   12-methyl-tetra-decanoyl-ACP + H+ + Malonyl-[acyl-carrier protein] => 14-methyl-3-oxo-hexa-decanoyl-ACP + acyl carrier protein + CO2  (cytosol)
   Genes: A1WO_RS10850 and A1WO_RS10870
   MetaNetX MNXR47559

30. 14-methyl-3-oxo-hexa-decanoyl-ACPNADP+ oxidoreductase (3OAR14M16), EC 1.1.1.100
   14-methyl-3-oxo-hexa-decanoyl-ACP + H+ + NADPH <=> 14-methyl-3-hydroxy-hexa-decanoyl-ACP + NADP+  (cytosol)
   Genes: A1WO_RS10860
   MetaNetX MNXR27654

31. 14-methyl-3-hydroxy-hexa-decanoyl-ACP hydro-lyase (3HAD14M16), EC 4.2.1.59
   14-methyl-3-hydroxy-hexa-decanoyl-ACP => 14-methyl-trans-hexa-dec-2-enoyl-ACP + H2O  (cytosol)
   MetaNetX MNXR27655

32. 14-methyl-trans-hexa-dec-2-enoyl-ACPNAD+ oxidoreductase (A-specific) (EAR14M16x), EC 1.3.1.9
   14-methyl-trans-hexa-dec-2-enoyl-ACP + H+ + NADH => 14-methyl-hexa-decanoyl-ACP + NAD+  (cytosol)
   Genes: A1WO_RS09755
   MetaNetX MNXR27712

33. 11-methyl-dodecanoyl-ACPmalonyl-[acyl-carrier-protein] C-acyltransferase (decarboxylating) (3OAS11M12), EC 2.3.1.41
   11-methyl-dodecanoyl-ACP + H+ + Malonyl-[acyl-carrier protein] => 13-methyl-3-oxo-tetra-decanoyl-ACP + acyl carrier protein + CO2  (cytosol)
   Genes: A1WO_RS10870 and A1WO_RS10850
   MetaNetX MNXR47565

34. 13-methyl-3-oxo-tetra-decanoyl-ACPNADP+ oxidoreductase (3OAR13M14), EC 1.1.1.100
   13-methyl-3-oxo-tetra-decanoyl-ACP + H+ + NADPH <=> 13-methyl-3-hydroxy-tetra-decanoyl-ACP + NADP+  (cytosol)
   Genes: A1WO_RS10860
   MetaNetX MNXR27675

35. 13-methyl-3-hydroxy-tetra-decanoyl-ACP hydro-lyase (3HAD13M14), EC 4.2.1.59
   13-methyl-3-hydroxy-tetra-decanoyl-ACP => 13-methyl-trans-tetra-dec-2-enoyl-ACP + H2O  (cytosol)
   MetaNetX MNXR27676

36. 13-methyl-trans-tetra-dec-2-enoyl-ACPNAD+ oxidoreductase (A-specific) (EAR13M14x), EC 1.3.1.9
   13-methyl-trans-tetra-dec-2-enoyl-ACP + H+ + NADH => 13-methyl-tetra-decanoyl-ACP + NAD+  (cytosol)
   Genes: A1WO_RS09755
   MetaNetX MNXR27717

37. 13-methyl-tetra-decanoyl-ACPmalonyl-[acyl-carrier-protein] C-acyltransferase (decarboxylating) (3OAS13M14), EC 2.3.1.41
   13-methyl-tetra-decanoyl-ACP + H+ + Malonyl-[acyl-carrier protein] => 15-methyl-3-oxo-hexa-decanoyl-ACP + acyl carrier protein + CO2  (cytosol)
   Genes: A1WO_RS10850 and A1WO_RS10870
   MetaNetX MNXR47566

38. 15-methyl-3-oxo-hexa-decanoyl-ACPNADP+ oxidoreductase (3OAR15M16), EC 1.1.1.100
   15-methyl-3-oxo-hexa-decanoyl-ACP + H+ + NADPH <=> 15-methyl-3-hydroxy-hexa-decanoyl-ACP + NADP+  (cytosol)
   Genes: A1WO_RS10860
   MetaNetX MNXR27679

39. 15-methyl-3-hydroxy-hexa-decanoyl-ACP hydro-lyase (3HAD15M16), EC 4.2.1.59
   15-methyl-3-hydroxy-hexa-decanoyl-ACP => 15-methyl-trans-hexa-dec-2-enoyl-ACP + H2O  (cytosol)
   MetaNetX MNXR27680

40. 15-methyl-trans-hexa-dec-2-enoyl-ACPNAD+ oxidoreductase (A-specific) (EAR15M16x), EC 1.3.1.9
   15-methyl-trans-hexa-dec-2-enoyl-ACP + H+ + NADH => 15-methyl-hexa-decanoyl-ACP + NAD+  (cytosol)
   Genes: A1WO_RS09755
   MetaNetX MNXR27718

41. 12-methyl-tridecanoyl-ACPmalonyl-[acyl-carrier-protein] C-acyltransferase (decarboxylating) (3OAS12M13), EC 2.3.1.41
   12-methyl-tridecanoyl-ACP + H+ + Malonyl-[acyl-carrier protein] => 14-methyl-3-oxo-pentadecanoyl-ACP + acyl carrier protein + CO2  (cytosol)
   Genes: A1WO_RS10850 and A1WO_RS10870
   MetaNetX MNXR47573

42. 14-methyl-3-oxo-pentadecanoyl-ACPNADP+ oxidoreductase (3OAR14M15), EC 1.1.1.100
   14-methyl-3-oxo-pentadecanoyl-ACP + H+ + NADPH <=> 14-methyl-3-hydroxy-pentadecanoyl-ACP + NADP+  (cytosol)
   Genes: A1WO_RS10860
   MetaNetX MNXR27704

43. 2-methylpropionyl-ACPmalonyl-[acyl-carrier-protein] C-acyltransferase (decarboxylating) (3OAS2M3), EC 2.3.1.41
   2-methylpropionyl-ACP,isobutyryl-ACP + H+ + Malonyl-[acyl-carrier protein] => 4-methyl-3-oxo-pentanoyl-ACP + acyl carrier protein + CO2  (cytosol)
   Genes: A1WO_RS10850 and A1WO_RS10870
   MetaNetX MNXR47568

44. 4-methyl-3-oxo-pentanoyl-ACPNADP+ oxidoreductase (3OAR4M5), EC 1.1.1.100
   4-methyl-3-oxo-pentanoyl-ACP + H+ + NADPH <=> 4-methyl-3-hydroxy-pentanoyl-ACP + NADP+  (cytosol)
   Genes: A1WO_RS10860
   MetaNetX MNXR27684

45. 3-methylbutanoyl-ACPmalonyl-[acyl-carrier-protein] C-acyltransferase (decarboxylating) (3OAS3M4), EC 2.3.1.41
   3-methylbutanoyl-ACP,isovaleryl-ACP + H+ + Malonyl-[acyl-carrier protein] => 5-methyl-3-oxo-hexanoyl-ACP + acyl carrier protein + CO2  (cytosol)
   Genes: A1WO_RS10870 and A1WO_RS10850
   MetaNetX MNXR47561

46. 5-methyl-3-oxo-hexanoyl-ACPNADP+ oxidoreductase (3OAR5M6), EC 1.1.1.100
   5-methyl-3-oxo-hexanoyl-ACP + H+ + NADPH <=> 5-methyl-3-hydroxy-hexanoyl-ACP + NADP+  (cytosol)
   Genes: A1WO_RS10860
   MetaNetX MNXR27659

47. 5-methyl-3-hydroxy-hexanoyl-ACP hydro-lyase (3HAD5M6), EC 4.2.1.59
   5-methyl-3-hydroxy-hexanoyl-ACP => 5-methyl-trans-hex-2-enoyl-ACP + H2O  (cytosol)
   MetaNetX MNXR27660

48. 5-methyl-trans-hex-2-enoyl-ACPNAD+ oxidoreductase (A-specific) (EAR5M6x), EC 1.3.1.9
   5-methyl-trans-hex-2-enoyl-ACP + H+ + NADH => 5-methyl-hexanoyl-ACP + NAD+  (cytosol)
   Genes: A1WO_RS09755
   MetaNetX MNXR27713

49. 5-methyl-hexanoyl-ACPmalonyl-[acyl-carrier-protein] C-acyltransferase (decarboxylating) (3OAS5M6), EC 2.3.1.41
   5-methyl-hexanoyl-ACP + H+ + Malonyl-[acyl-carrier protein] => 7-methyl-3-oxo-octanoyl-ACP + acyl carrier protein + CO2  (cytosol)
   Genes: A1WO_RS10850 and A1WO_RS10870
   MetaNetX MNXR47562

50. 7-methyl-3-oxo-octanoyl-ACPNADP+ oxidoreductase (3OAR7M8), EC 1.1.1.100
   7-methyl-3-oxo-octanoyl-ACP + H+ + NADPH <=> 7-methyl-3-hydroxy-octanoyl-ACP + NADP+  (cytosol)
   Genes: A1WO_RS10860
   MetaNetX MNXR27663

51. 7-methyl-3-hydroxy-octanoyl-ACP hydro-lyase (3HAD7M8), EC 4.2.1.59
   7-methyl-3-hydroxy-octanoyl-ACP => 7-methyl-trans-oct-2-enoyl-ACP + H2O  (cytosol)
   MetaNetX MNXR27664

52. 7-methyl-trans-oct-2-enoyl-ACPNAD+ oxidoreductase (A-specific) (EAR7M8x), EC 1.3.1.9
   7-methyl-trans-oct-2-enoyl-ACP + H+ + NADH => 7-methyl-octanoyl-ACP + NAD+  (cytosol)
   Genes: A1WO_RS09755
   MetaNetX MNXR27714

53. 7-methyl-octanoyl-ACPmalonyl-[acyl-carrier-protein] C-acyltransferase (decarboxylating) (3OAS7M8), EC 2.3.1.41
   7-methyl-octanoyl-ACP + H+ + Malonyl-[acyl-carrier protein] => 9-methyl-3-oxo-decanoyl-ACP + acyl carrier protein + CO2  (cytosol)
   Genes: A1WO_RS10870 and A1WO_RS10850
   MetaNetX MNXR47563

54. 9-methyl-3-oxo-decanoyl-ACPNADP+ oxidoreductase (3OAR9M10), EC 1.1.1.100
   9-methyl-3-oxo-decanoyl-ACP + H+ + NADPH <=> 9-methyl-3-hydroxy-decanoyl-ACP + NADP+  (cytosol)
   Genes: A1WO_RS10860
   MetaNetX MNXR27667

55. 9-methyl-3-hydroxy-decanoyl-ACP hydro-lyase (3HAD9M10), EC 4.2.1.59
   9-methyl-3-hydroxy-decanoyl-ACP => 9-methyl-trans-dec-2-enoyl-ACP + H2O  (cytosol)
   MetaNetX MNXR27668

56. 9-methyl-trans-dec-2-enoyl-ACPNAD+ oxidoreductase (A-specific) (EAR9M10x), EC 1.3.1.9
   9-methyl-trans-dec-2-enoyl-ACP + H+ + NADH => 9-methyl-decanoyl-ACP + NAD+  (cytosol)
   Genes: A1WO_RS09755
   MetaNetX MNXR27715

57. 9-methyl-decanoyl-ACPmalonyl-[acyl-carrier-protein] C-acyltransferase (decarboxylating) (3OAS9M10), EC 2.3.1.41
   9-methyl-decanoyl-ACP + H+ + Malonyl-[acyl-carrier protein] => 11-methyl-3-oxo-dodecanoyl-ACP + acyl carrier protein + CO2  (cytosol)
   Genes: A1WO_RS10870 and A1WO_RS10850
   MetaNetX MNXR47564

58. 11-methyl-3-oxo-dodecanoyl-ACPNADP+ oxidoreductase (3OAR11M12), EC 1.1.1.100
   11-methyl-3-oxo-dodecanoyl-ACP + H+ + NADPH <=> 11-methyl-3-hydroxy-dodecanoyl-ACP + NADP+  (cytosol)
   Genes: A1WO_RS10860
   MetaNetX MNXR27671

59. 11-methyl-3-hydroxy-dodecanoyl-ACP hydro-lyase (3HAD11M12), EC 4.2.1.59
   11-methyl-3-hydroxy-dodecanoyl-ACP => 11-methyl-trans-dodec-2-enoyl-ACP + H2O  (cytosol)
   MetaNetX MNXR27672

60. 11-methyl-trans-dodec-2-enoyl-ACPNAD+ oxidoreductase (A-specific) (EAR11M12x), EC 1.3.1.9
   11-methyl-trans-dodec-2-enoyl-ACP + H+ + NADH => 11-methyl-dodecanoyl-ACP + NAD+  (cytosol)
   Genes: A1WO_RS09755
   MetaNetX MNXR27716

61. 4-methyl-3-oxo-hexanoyl-ACPmalonyl-[acyl-carrier-protein] C-acyltransferase (decarboxylating) (3OAS4M3O6), EC 2.3.1.41
   2-methylbutanoyl-ACP,2-methylbutyryl-ACP + H+ + Malonyl-[acyl-carrier protein] => 4-methyl-3-oxo-hexanoyl-ACP + acyl carrier protein + CO2  (cytosol)
   Genes: A1WO_RS10870 and A1WO_RS10850
   MetaNetX MNXR47554

62. 4-methyl-3-oxo-hexanoyl-ACPNADP+ oxidoreductase (3OAR4M6), EC 1.1.1.100
   4-methyl-3-oxo-hexanoyl-ACP + H+ + NADPH <=> 4-methyl-3-hydroxy-hexanoyl-ACP + NADP+  (cytosol)
   Genes: A1WO_RS10860
   MetaNetX MNXR27634

63. 4-methyl-3-hydroxy-hexanoyl-ACP hydro-lyase (3HAD4M6), EC 4.2.1.59
   4-methyl-3-hydroxy-hexanoyl-ACP => 4-methyl-trans-hex-2-enoyl-ACP + H2O  (cytosol)
   MetaNetX MNXR27635

64. 4-methyl-trans-hex-2-enoyl-ACPNAD+ oxidoreductase (A-specific) (EAR4M6x), EC 1.3.1.9
   4-methyl-trans-hex-2-enoyl-ACP + H+ + NADH => 4-methyl-hexanoyl-ACP + NAD+  (cytosol)
   Genes: A1WO_RS09755
   MetaNetX MNXR27707

65. 4-methyl-hexanoyl-ACPmalonyl-[acyl-carrier-protein] C-acyltransferase (decarboxylating) (3OAS4M6), EC 2.3.1.41
   4-methyl-hexanoyl-ACP + H+ + Malonyl-[acyl-carrier protein] => 6-methyl-3-oxo-octanoyl-ACP + acyl carrier protein + CO2  (cytosol)
   Genes: A1WO_RS10870 and A1WO_RS10850
   MetaNetX MNXR47555

66. 6-methyl-3-oxo-octanoyl-ACPNADP+ oxidoreductase (3OAR6M8), EC 1.1.1.100
   6-methyl-3-oxo-octanoyl-ACP + H+ + NADPH <=> 6-methyl-3-hydroxy-octanoyl-ACP + NADP+  (cytosol)
   Genes: A1WO_RS10860
   MetaNetX MNXR27638

67. 6-methyl-3-hydroxy-octanoyl-ACP hydro-lyase (3HAD6M8), EC 4.2.1.59
   6-methyl-3-hydroxy-octanoyl-ACP => 6-methyl-trans-oct-2-enoyl-ACP + H2O  (cytosol)
   MetaNetX MNXR27639

68. 6-methyl-trans-oct-2-enoyl-ACPNAD+ oxidoreductase (A-specific) (EAR6M8x), EC 1.3.1.9
   6-methyl-trans-oct-2-enoyl-ACP + H+ + NADH => 6-methyl-octanoyl-ACP + NAD+  (cytosol)
   Genes: A1WO_RS09755
   MetaNetX MNXR27708

69. 6-methyl-octanoyl-ACPmalonyl-[acyl-carrier-protein] C-acyltransferase (decarboxylating) (3OAS6M8), EC 2.3.1.41
   6-methyl-octanoyl-ACP + H+ + Malonyl-[acyl-carrier protein] => 8-methyl-3-oxo-decanoyl-ACP + acyl carrier protein + CO2  (cytosol)
   Genes: A1WO_RS10850 and A1WO_RS10870
   MetaNetX MNXR47556

70. 8-methyl-3-oxo-decanoyl-ACPNADP+ oxidoreductase (3OAR8M10), EC 1.1.1.100
   8-methyl-3-oxo-decanoyl-ACP + H+ + NADPH <=> 8-methyl-3-hydroxy-decanoyl-ACP + NADP+  (cytosol)
   Genes: A1WO_RS10860
   MetaNetX MNXR27642

71. 8-methyl-3-hydroxy-decanoyl-ACP hydro-lyase (3HAD8M10), EC 4.2.1.59
   8-methyl-3-hydroxy-decanoyl-ACP => 8-methyl-trans-dec-2-enoyl-ACP + H2O  (cytosol)
   MetaNetX MNXR27643

72. 8-methyl-trans-dec-2-enoyl-ACPNAD+ oxidoreductase (A-specific) (EAR8M10x), EC 1.3.1.9
   8-methyl-trans-dec-2-enoyl-ACP + H+ + NADH => 8-methyl-decanoyl-ACP + NAD+  (cytosol)
   Genes: A1WO_RS09755
   MetaNetX MNXR27709

73. 8-methyl-decanoyl-ACPmalonyl-[acyl-carrier-protein] C-acyltransferase (decarboxylating) (3OAS8M10), EC 2.3.1.41
   8-methyl-decanoyl-ACP + H+ + Malonyl-[acyl-carrier protein] => 10-methyl-3-oxo-dodecanoyl-ACP + acyl carrier protein + CO2  (cytosol)
   Genes: A1WO_RS10870 and A1WO_RS10850
   MetaNetX MNXR47557

74. 10-methyl-3-oxo-dodecanoyl-ACPNADP+ oxidoreductase (3OAR10M12), EC 1.1.1.100
   10-methyl-3-oxo-dodecanoyl-ACP + H+ + NADPH <=> 10-methyl-3-hydroxy-dodecanoyl-ACP + NADP+  (cytosol)
   Genes: A1WO_RS10860
   MetaNetX MNXR27646

75. 10-methyl-3-hydroxy-dodecanoyl-ACP hydro-lyase (3HAD10M12), EC 4.2.1.59
   10-methyl-3-hydroxy-dodecanoyl-ACP => 10-methyl-trans-dodec-2-enoyl-ACP + H2O  (cytosol)
   MetaNetX MNXR27647

76. 10-methyl-trans-dodec-2-enoyl-ACPNAD+ oxidoreductase (A-specific) (EAR10M12x), EC 1.3.1.9
   10-methyl-trans-dodec-2-enoyl-ACP + H+ + NADH => 10-methyl-dodecanoyl-ACP + NAD+  (cytosol)
   Genes: A1WO_RS09755
   MetaNetX MNXR27710

77. 4-methyl-pentanoyl-ACPmalonyl-[acyl-carrier-protein] C-acyltransferase (decarboxylating) (3OAS4M5), EC 2.3.1.41
   4-methyl-pentanoyl-ACP + H+ + Malonyl-[acyl-carrier protein] => 6-methyl-3-oxo-heptanoyl-ACP + acyl carrier protein + CO2  (cytosol)
   Genes: A1WO_RS10870 and A1WO_RS10850
   MetaNetX MNXR47569

78. 6-methyl-3-oxo-heptanoyl-ACPNADP+ oxidoreductase (3OAR6M7), EC 1.1.1.100
   6-methyl-3-oxo-heptanoyl-ACP + H+ + NADPH <=> 6-methyl-3-hydroxy-heptanoyl-ACP + NADP+  (cytosol)
   Genes: A1WO_RS10860
   MetaNetX MNXR27688

79. 3-oxoacyl-[acyl-carrier-protein] synthase (n-C6:0) (3OAS60), EC 2.3.1.41
   Butyryl-ACP (n-C4:0ACP) + H+ + Malonyl-[acyl-carrier protein] => 3-Oxohexanoyl-[acyl-carrier protein] + acyl carrier protein + CO2  (cytosol)
   Genes: (A1WO_RS10850 and A1WO_RS10870) or A1WO_RS04585
   MetaNetX MNXR81385

80. 3-oxoacyl-[acyl-carrier-protein] reductase (n-C6:0) (3OAR60), EC 1.1.1.100
   3-Oxohexanoyl-[acyl-carrier protein] + H+ + NADPH <=> (R)-3-Hydroxyhexanoyl-[acyl-carrier protein] + NADP+  (cytosol)
   Genes: A1WO_RS10860
   MetaNetX MNXR68190

81. 3-hydroxyacyl-[acyl-carrier-protein] dehydratase (n-C6:0) (3HAD60), EC 4.2.1.59
   (R)-3-Hydroxyhexanoyl-[acyl-carrier protein] => H2O + trans-Hex-2-enoyl-[acyl-carrier protein]  (cytosol)
   MetaNetX MNXR68177

82. enoyl-[acyl-carrier-protein] reductase (NADH) (n-C6:0) (EAR60x), EC 1.3.1.9
   H+ + NADH + trans-Hex-2-enoyl-[acyl-carrier protein] => Hexanoyl-ACP (n-C6:0ACP) + NAD+  (cytosol)
   Genes: A1WO_RS09755
   MetaNetX MNXR68780

83. 3-oxoacyl-[acyl-carrier-protein] synthase (n-C8:0) (3OAS80), EC 2.3.1.41
   H+ + Hexanoyl-ACP (n-C6:0ACP) + Malonyl-[acyl-carrier protein] => 3-Oxooctanoyl-[acyl-carrier protein] + acyl carrier protein + CO2  (cytosol)
   Genes: (A1WO_RS10870 and A1WO_RS10850) or A1WO_RS04585
   MetaNetX MNXR81386

84. 3-oxoacyl-[acyl-carrier-protein] reductase (n-C8:0) (3OAR80), EC 1.1.1.100
   3-Oxooctanoyl-[acyl-carrier protein] + H+ + NADPH <=> (R)-3-Hydroxyoctanoyl-[acyl-carrier protein] + NADP+  (cytosol)
   Genes: A1WO_RS10860
   MetaNetX MNXR68191

85. 3-hydroxyacyl-[acyl-carrier-protein] dehydratase (n-C8:0) (3HAD80), EC 4.2.1.59
   (R)-3-Hydroxyoctanoyl-[acyl-carrier protein] => H2O + trans-Oct-2-enoyl-[acyl-carrier protein]  (cytosol)
   MetaNetX MNXR68178

86. enoyl-[acyl-carrier-protein] reductase (NADH) (n-C8:0) (EAR80x), EC 1.3.1.9
   H+ + NADH + trans-Oct-2-enoyl-[acyl-carrier protein] => NAD+ + Octanoyl-ACP (n-C8:0ACP)  (cytosol)
   Genes: A1WO_RS09755
   MetaNetX MNXR68782

87. 6-methyl-heptanoyl-ACPmalonyl-[acyl-carrier-protein] C-acyltransferase (decarboxylating) (3OAS6M7), EC 2.3.1.41
   6-methyl-heptanoyl-ACP + H+ + Malonyl-[acyl-carrier protein] => 8-methyl-3-oxo-nonanoyl-ACP + acyl carrier protein + CO2  (cytosol)
   Genes: A1WO_RS10870 and A1WO_RS10850
   MetaNetX MNXR47570

88. 8-methyl-3-oxo-nonanoyl-ACPNADP+ oxidoreductase (3OAR8M9), EC 1.1.1.100
   8-methyl-3-oxo-nonanoyl-ACP + H+ + NADPH <=> 8-methyl-3-hydroxy-nonanoyl-ACP + NADP+  (cytosol)
   Genes: A1WO_RS10860
   MetaNetX MNXR27692

89. 8-methyl-nonanoyl-ACPmalonyl-[acyl-carrier-protein] C-acyltransferase (decarboxylating) (3OAS8M9), EC 2.3.1.41
   8-methyl-nonanoyl-ACP + H+ + Malonyl-[acyl-carrier protein] => 10-methyl-3-oxo-undecanoyl-ACP + acyl carrier protein + CO2  (cytosol)
   Genes: A1WO_RS10850 and A1WO_RS10870
   MetaNetX MNXR47571

90. 10-methyl-3-oxo-undecanoyl-ACPNADP+ oxidoreductase (3OAR10M11), EC 1.1.1.100
   10-methyl-3-oxo-undecanoyl-ACP + H+ + NADPH <=> 10-methyl-3-hydroxy-undecanoyl-ACP + NADP+  (cytosol)
   Genes: A1WO_RS10860
   MetaNetX MNXR27696

91. beta-ketoacyl-ACP synthase (KAS14), EC 2.3.1.41
   Acetyl-ACP + H+ + Malonyl-[acyl-carrier protein] => acyl carrier protein + Acetoacetyl-ACP + CO2  (cytosol)
   Genes: (A1WO_RS10870 and A1WO_RS10850) or A1WO_RS04585
   MetaNetX MNXR83172

92. 3-oxoacyl-[acyl-carrier-protein] reductase (n-C4:0) (3OAR40), EC 1.1.1.100
   Acetoacetyl-ACP + H+ + NADPH <=> (3R)-3-Hydroxyacyl-[acyl-carrier protein] + NADP+  (cytosol)
   Genes: A1WO_RS10860
   MetaNetX MNXR74285

93. 3-hydroxyacyl-[acyl-carrier-protein] dehydratase (n-C4:0) (3HAD40), EC 4.2.1.59
   (3R)-3-Hydroxyacyl-[acyl-carrier protein] => But-2-enoyl-[acyl-carrier protein] + H2O  (cytosol)
   MetaNetX MNXR71008

94. enoyl-[acyl-carrier-protein] reductase (NADH) (n-C4:0) (EAR40x), EC 1.3.1.9
   But-2-enoyl-[acyl-carrier protein] + H+ + NADH => Butyryl-ACP (n-C4:0ACP) + NAD+  (cytosol)
   Genes: A1WO_RS09755

95. 12-methyl-trans-tridec-2-enoyl-ACPNAD+ oxidoreductase (A-specific) (EAR12M13x), EC 1.3.1.9
   12-methyl-trans-tridec-2-enoyl-ACP + H+ + NADH => 12-methyl-tridecanoyl-ACP + NAD+  (cytosol)
   Genes: A1WO_RS09755
   MetaNetX MNXR27723

96. 14-methyl-trans-pentadec-2-enoyl-ACPNAD+ oxidoreductase (A-specific) (EAR14M15x), EC 1.3.1.9
   14-methyl-trans-pentadec-2-enoyl-ACP + H+ + NADH => 14-methyl-pentadecanoyl-ACP + NAD+  (cytosol)
   Genes: A1WO_RS09755
   MetaNetX MNXR27724

97. 4-methyl-trans-pent-2-enoyl-ACPNAD+ oxidoreductase (A-specific) (EAR4M5x), EC 1.3.1.9
   4-methyl-trans-pent-2-enoyl-ACP + H+ + NADH => 4-methyl-pentanoyl-ACP + NAD+  (cytosol)
   Genes: A1WO_RS09755
   MetaNetX MNXR27719

98. 6-methyl-trans-hept-2-enoyl-ACPNAD+ oxidoreductase (A-specific) (EAR6M7x), EC 1.3.1.9
   6-methyl-trans-hept-2-enoyl-ACP + H+ + NADH => 6-methyl-heptanoyl-ACP + NAD+  (cytosol)
   Genes: A1WO_RS09755
   MetaNetX MNXR27720

99. 8-methyl-trans-non-2-enoyl-ACPNAD+ oxidoreductase (A-specific) (EAR8M9x), EC 1.3.1.9
   8-methyl-trans-non-2-enoyl-ACP + H+ + NADH => 8-methyl-nonanoyl-ACP + NAD+  (cytosol)
   Genes: A1WO_RS09755
   MetaNetX MNXR27721

100. 3-hydroxyacyl-CoA dehydratase (3-hydroxyisobutyryl-CoA) (ECOAH12), EC 4.2.1.17
   2-Methylprop-2-enoyl-CoA + H2O => (S)-3-Hydroxyisobutyryl-CoA  (cytosol)
   Genes: A1WO_RS04495 or A1WO_RS19025
   MetaNetX MNXR32870

101. 2-Methylprop-2-enoyl-CoA (2-Methylbut-2-enoyl-CoA) (ECOAH9), EC 4.2.1.17
   2-methylcrotonoyl-CoA(4-) + H2O <=> (2S,3S)-3-hydroxy-2-methylbutanoyl-CoA(4-)  (cytosol)
   Genes: A1WO_RS04495 or A1WO_RS19025
   MetaNetX MNXR1873

102. 3-hydroxyacyl-CoA dehydrogenase (2-Methylacetoacetyl-CoA) (HACD9), EC 1.1.1.35
   (2S,3S)-3-hydroxy-2-methylbutanoyl-CoA(4-) + NAD+ <=> 2-methylacetoacetyl-CoA(4-) + H+ + NADH  (cytosol)
   Genes: ((A1WO_RS19025 or A1WO_RS04495) and unknown gene) or (A1WO_RS04495 or A1WO_RS19025)
   MetaNetX MNXR2909

103. Fatty-Acid- Coenzyme A Ligase (Tetradecanoate) (FACOAL140i), EC 6.2.1.3
   ATP + CoA + tetradecanoate (n-C14:0) => AMP + Diphosphate + Tetradecanoyl-CoA (n-C14:0CoA)  (cytosol)
   Genes: A1WO_RS07520 or WP_032160026.1

104. C160 Fatty Acid Activation (FACOAL160i), EC 6.2.1.3
   ATP + CoA + Hexadecanoate (n-C16:0) => AMP + Palmitoyl-CoA (n-C16:0CoA) + Diphosphate  (cytosol)
   Genes: WP_032160026.1 or A1WO_RS07520

105. Fatty-Acid- Coenzyme A Ligase (Hexadecenoate) (FACOAL161)
   ATP + CoA + Hexadecenoate (n-C16:1) <=> AMP + Hexadecenoyl-CoA (n-C16:1CoA) + Diphosphate  (cytosol)
   Genes: A1WO_RS07520 or WP_032160026.1
   MetaNetX MNXR99156

106. C180 Fatty Acid Activation (FACOAL180i), EC 6.2.1.3
   ATP + CoA + octadecanoate (n-C18:0) => AMP + Diphosphate + Stearoyl-CoA (n-C18:0CoA)  (cytosol)
   Genes: A1WO_RS07520 or WP_032160026.1

107. C181 Fatty Acid Activation (FACOAL181i), EC 6.2.1.3
   ATP + CoA + octadecenoate (n-C18:1) => AMP + Octadecenoyl-CoA (n-C18:1CoA) + Diphosphate  (cytosol)
   Genes: A1WO_RS07520 or WP_032160026.1

108. fatty-acid--CoA ligase (ANTEISO15) (FACOALAI15), EC 6.2.1.3
   ATP + CoA + Fatty acid (Anteiso-C15:0) <=> fa4coa,Anteiso-C15:0 CoA Anteisopentadecanoyl-CoA + AMP + Diphosphate  (cytosol)
   Genes: WP_032160026.1 or A1WO_RS07520
   MetaNetX MNXR27602

109. fatty-acid--CoA ligase (ANTEISO17) (FACOALAI17), EC 6.2.1.3
   ATP + CoA + Fatty acid (Anteiso-C17:0) <=> fa12coa,Anteiso-C17:0 CoA Anteisoheptadecanoyl-CoA + AMP + Diphosphate  (cytosol)
   Genes: A1WO_RS07520 or WP_032160026.1
   MetaNetX MNXR27605

110. fatty-acid--CoA ligase (ISO14) (FACOALI14), EC 6.2.1.3
   ATP + CoA + Fatty acid (Iso-C14:0) <=> AMP + fa1coa,Iso-C14:0 CoA Isotetradecanoyl-CoA + Diphosphate  (cytosol)
   Genes: A1WO_RS07520 or WP_032160026.1
   MetaNetX MNXR27601

111. fatty-acid--CoA ligase (ISO15) (FACOALI15), EC 6.2.1.3
   ATP + CoA + Fatty acid (Iso-C15:0) <=> AMP + fa3coa,Iso-C15:0 CoA Isopentadecanoyl-CoA + Diphosphate  (cytosol)
   Genes: WP_032160026.1 or A1WO_RS07520
   MetaNetX MNXR27603

112. fatty-acid--CoA ligase (ISO16) (FACOALI16), EC 6.2.1.3
   ATP + CoA + Fatty acid (iso-C16:0) <=> AMP + fa6coa,Iso-C16:0 CoA Isohexadecanoyl-CoA + Diphosphate  (cytosol)
   Genes: WP_032160026.1 or A1WO_RS07520
   MetaNetX MNXR27604

113. fatty-acid--CoA ligase (ISO17) (FACOALI17), EC 6.2.1.3
   ATP + CoA + Fatty acid (Iso-C17:0) <=> AMP + fa11coa, Iso-C17:0 CoA Isoheptadecanoyl-CoA + Diphosphate  (cytosol)
   Genes: WP_032160026.1 or A1WO_RS07520
   MetaNetX MNXR27606

114. 3-hydroxyacyl-CoA dehydrogenase (acetoacetyl-CoA) (HACD1), EC 1.1.1.35
   Acetoacetyl-CoA + H+ + NADH <=> (S)-3-hydroxybutanoyl-CoA(4-) + NAD+  (cytosol)
   Genes: ((A1WO_RS19025 or A1WO_RS04495) and unknown gene) or (A1WO_RS19025 or A1WO_RS04495)
   MetaNetX MNXR2899

115. 3-hydroxyacyl-CoA dehydratase (3-hydroxybutanoyl-CoA) (ECOAH1), EC 4.2.1.17
   (S)-3-hydroxybutanoyl-CoA(4-) <=> crotonoyl-CoA(4-) + H2O  (cytosol)
   Genes: A1WO_RS19025 or A1WO_RS04495
   MetaNetX MNXR1863

116. 3-hydroxyacyl-CoA dehydrogenase (3-oxohexanoyl-CoA) (HACD2), EC 1.1.1.35
   3-Oxohexanoyl-CoA + H+ + NADH <=> (S)-3-Hydroxyhexanoyl-CoA + NAD+  (cytosol)
   Genes: ((A1WO_RS04495 or A1WO_RS19025) and unknown gene) or (A1WO_RS19025 or A1WO_RS04495)
   MetaNetX MNXR2901

117. 3-hydroxyacyl-CoA dehydrogenase (3-oxooctanoyl-CoA) (HACD3), EC 1.1.1.35
   3-Oxooctanoyl-CoA + H+ + NADH <=> (S)-3-Hydroxyoctanoyl-CoA + NAD+  (cytosol)
   Genes: ((A1WO_RS19025 or A1WO_RS04495) and unknown gene) or (A1WO_RS19025 or A1WO_RS04495)
   MetaNetX MNXR2902

118. 3-hydroxyacyl-CoA dehydratase (3-hydroxyoctanoyl-CoA) (ECOAH3), EC 4.2.1.17
   (S)-3-Hydroxyoctanoyl-CoA <=> H2O + trans-Oct-2-enoyl-CoA  (cytosol)
   Genes: A1WO_RS04495 or A1WO_RS19025
   MetaNetX MNXR1867

119. 3-hydroxyacyl-CoA dehydrogenase (3-oxodecanoyl-CoA) (HACD4), EC 1.1.1.35
   3-Oxodecanoyl-CoA + H+ + NADH <=> (S)-3-Hydroxydecanoyl-CoA + NAD+  (cytosol)
   Genes: (unknown gene and (A1WO_RS04495 or A1WO_RS19025)) or (A1WO_RS04495 or A1WO_RS19025)
   MetaNetX MNXR2903

120. 3-hydroxyacyl-CoA dehydratase (3-hydroxydecanoyl-CoA) (ECOAH4), EC 4.2.1.17
   (S)-3-Hydroxydecanoyl-CoA <=> trans-Dec-2-enoyl-CoA + H2O  (cytosol)
   Genes: A1WO_RS04495 or A1WO_RS19025
   MetaNetX MNXR1868

121. 3-hydroxyacyl-CoA dehydrogenase (3-oxododecanoyl-CoA) (HACD5), EC 1.1.1.35
   3-Oxododecanoyl-CoA + H+ + NADH <=> (S)-3-Hydroxydodecanoyl-CoA + NAD+  (cytosol)
   Genes: ((A1WO_RS04495 or A1WO_RS19025) and unknown gene) or (A1WO_RS19025 or A1WO_RS04495)
   MetaNetX MNXR2904

122. 3-hydroxyacyl-CoA dehydratase (3-hydroxydodecanoyl-CoA) (ECOAH5), EC 4.2.1.17
   (S)-3-Hydroxydodecanoyl-CoA <=> trans-Dodec-2-enoyl-CoA + H2O  (cytosol)
   Genes: A1WO_RS19025 or A1WO_RS04495
   MetaNetX MNXR1869

123. 3-hydroxyacyl-CoA dehydrogenase (3-oxotetradecanoyl-CoA) (HACD6), EC 1.1.1.35
   3-Oxotetradecanoyl-CoA + H+ + NADH <=> (S)-3-Hydroxytetradecanoyl-CoA + NAD+  (cytosol)
   Genes: ((A1WO_RS19025 or A1WO_RS04495) and unknown gene) or (A1WO_RS04495 or A1WO_RS19025)
   MetaNetX MNXR2905

124. 3-hydroxyacyl-CoA dehydratase (3-hydroxytetradecanoyl-CoA) (ECOAH6), EC 4.2.1.17
   (S)-3-Hydroxytetradecanoyl-CoA <=> H2O + trans-Tetradec-2-enoyl-CoA  (cytosol)
   Genes: A1WO_RS19025 or A1WO_RS04495
   MetaNetX MNXR1870

125. 3-hydroxyacyl-CoA dehydrogenase (3-oxohexadecanoyl-CoA) (HACD7), EC 1.1.1.35
   3-oxopalmitoyl-CoA(4-) + H+ + NADH <=> (S)-3-Hydroxyhexadecanoyl-CoA + NAD+  (cytosol)
   Genes: ((A1WO_RS04495 or A1WO_RS19025) and unknown gene) or (A1WO_RS04495 or A1WO_RS19025)
   MetaNetX MNXR2906

126. 3-hydroxyacyl-CoA dehydratase (3-hydroxyhexadecanoyl-CoA) (ECOAH7), EC 4.2.1.17
   (S)-3-Hydroxyhexadecanoyl-CoA <=> H2O + trans-Hexadec-2-enoyl-CoA  (cytosol)
   Genes: A1WO_RS19025 or A1WO_RS04495
   MetaNetX MNXR1871

127. 3-hydroxyadipyl-CoA dehydrogenase (NADH) (HADPCOADH3), EC 1.1.1.35
   (3S)-3-Hydroxyadipyl-CoA + NAD+ => H+ + NADH + 3-Oxoadipyl-CoA  (cytosol)
   Genes: (unknown gene and (A1WO_RS04495 or A1WO_RS19025)) or (A1WO_RS04495 or A1WO_RS19025)
   MetaNetX MNXR60328

128. Palmitoyl Coenzyme A Hydrolase (RE0578C)
   docosanoylcoa + H2O <=> CoA + Behenic acid + H+  (cytosol)
   Genes: WP_016244848.1 or A1WO_RS05425 or A1WO_RS14545
   MetaNetX MNXR103463

129. Palmitoyl Coenzyme A Hydrolase (RE0579C), EC 3.1.2.2
   H2O + tetracosanoyl-CoA (n-C24:0CoA) <=> CoA + H+ + lignocerate  (cytosol)
   Genes: A1WO_RS14545 or A1WO_RS05425 or WP_016244848.1

130. RE3237 (RE3237C)
   H2O + nervonyl coenzyme A <=> CoA + H+ + nervonate  (cytosol)
   Genes: WP_016244848.1 or A1WO_RS14545 or A1WO_RS05425
   MetaNetX MNXR103843

131. RE3238 (RE3238C)
   11-cis-eicosenoyl-CoA + H2O <=> Eicosenoic acid + CoA + H+  (cytosol)
   Genes: A1WO_RS05425 or A1WO_RS14545 or WP_016244848.1
   MetaNetX MNXR103844

132. RE3239 (RE3239C)
   cis-13-docosenoyl-CoA + H2O <=> CoA + docosenoic acid (C22:1) + H+  (cytosol)
   Genes: A1WO_RS14545 or A1WO_RS05425 or WP_016244848.1
   MetaNetX MNXR103845

Genes: A1WO_RS10860, A1WO_RS10850, A1WO_RS10870, A1WO_RS04585, A1WO_RS09755, A1WO_RS19025, A1WO_RS04495, A1WO_RS07520, WP_032160026.1, WP_016244848.1, A1WO_RS05425, A1WO_RS14545